One subsystem of 2026097.4 (emmamglass/bacterialvaginosis_interactions), a genome-scale metabolic model of Bifidobacteriaceae bacterium VN002: 14 reactions and 9 genes.
The model file names no subsystems; reactions are grouped by the subsystem or pathway that their identifiers have in BiGG, VMH, KEGG or MetaCyc, so a group may be only a fragment of its pathway.
The model names genes by KEGG entries, such as lpil:LIP_0154. These are probably homologs, not this organism's own genes.

1. 5-Formyltetrahydrofolate Cyclo-Ligase, EC 6.3.3.2
   5-Formyltetrahydrofolate + ATP => ADP + Phosphate + 5-10-Methenyltetrahydrofolate  (cytosol)
   Genes: lpil:LIP_0154

2. N2-Formyl-N1-(5-phospho-D-ribosyl)glycinamide formyltransferase, EC 2.1.2.2
   N-Formyl-GAR + 2 H+ + Tetrahydrofolate <=> 5-10-Methenyltetrahydrofolate + GAR + H2O  (cytosol)
   Genes: gvg:HMPREF0421_20872

3. Methenyltetrahydrofolate Cyclohydrolase, EC 3.5.4.9
   H+ + 10-Formyltetrahydrofolate <=> H2O + 5-10-Methenyltetrahydrofolate  (cytosol)
   Genes: gvg:HMPREF0421_20985

4. Methylenetetrahydrofolate Dehydrogenase (Nadp+), EC 1.5.1.5
   NADPH + 5-10-Methenyltetrahydrofolate <=> NADP + 5-10-Methylenetetrahydrofolate  (cytosol)
   Genes: gvg:HMPREF0421_20985

5. 5-Methyltetrahydrofolate:Nad+ Oxidoreductase, EC 1.5.1.20
   NADH + H+ + 5-10-Methylenetetrahydrofolate <=> 5-Methyltetrahydrofolate + NAD  (cytosol)
   Genes: gvh:HMPREF9231_0818

6. 5,10-methylenetetrahydrofolate reductase (FADH)-(NADP), EC 1.5.1.20
   NADPH + H+ + 5-10-Methylenetetrahydrofolate <=> NADP + 5-Methyltetrahydrofolate  (cytosol)
   Genes: gvh:HMPREF9231_0818

7. Formate--Tetrahydrofolate Ligase, EC 6.3.4.3
   Formate + ATP + Tetrahydrofolate <=> ADP + Phosphate + 10-Formyltetrahydrofolate  (cytosol)
   Genes: gvg:HMPREF0421_20275

8. 10-Formyltetrahydrofolate:L-methionyl-tRNA N-formyltransferase, EC 2.1.2.9
   L-Methionyl-tRNA + 10-Formyltetrahydrofolate <=> N-Formylmethionyl-tRNA + H+ + Tetrahydrofolate  (cytosol)
   Genes: exm:U719_10860 or tmr:Tmar_0918 or gvg:HMPREF0421_20794

9. 5,6,7,8-Tetrahydrofolate:Nadp+ Oxidoreductase, EC 1.5.1.3
   Folate + 2 NADPH + 2 H+ <=> 2 NADP + Tetrahydrofolate  (cytosol)
   Genes: gvg:HMPREF0421_20548

10. 5,6,7,8-tetrahydrofolate:NADP+ oxidoreductase, EC 1.5.1.3
   NADP + Tetrahydrofolate <=> NADPH + H+ + Dihydrofolate  (cytosol)
   Genes: gvg:HMPREF0421_20548

11. Dihydrofolate:NAD+ oxidoreductase, EC 1.5.1.3
   NAD + Dihydrofolate <=> NADH + H+ + Folate  (cytosol)
   Genes: gvg:HMPREF0421_20548

12. 5,6,7,8-Tetrahydrofolate:NAD+ oxidoreductase, EC 1.5.1.3
   2 NAD + Tetrahydrofolate <=> 2 NADH + 2 H+ + Folate  (cytosol)
   Genes: gvg:HMPREF0421_20548

13. Dihydrofolate:NADP+ oxidoreductase, EC 1.5.1.3
   NADP + Dihydrofolate <=> NADPH + H+ + Folate  (cytosol)
   Genes: gvg:HMPREF0421_20548

14. 5,6,7,8-Tetrahydrofolate:NAD+ oxidoreductase, EC 1.5.1.3
   NADH + H+ + Dihydrofolate <=> NAD + Tetrahydrofolate  (cytosol)
   Genes: gvg:HMPREF0421_20548

Genes: gvg:HMPREF0421_20872, gvg:HMPREF0421_20275, gvh:HMPREF9231_0818, lpil:LIP_0154, gvg:HMPREF0421_20548, exm:U719_10860, tmr:Tmar_0918, gvg:HMPREF0421_20794, gvg:HMPREF0421_20985

Subsystem: One carbon pool by folate